Path2Models BMID000000142785: Cysteine and methionine metabolism
Organism: Enterococcus faecium DO
26 reactions and 28 genes.
The model assigns no subsystems; reactions are grouped by the KEGG pathway of their KEGG reaction, so a group may be only a fragment of its pathway. Arrows are two-way because the pipeline did not curate directions.

1. ATP:L-aspartate 4-phosphotransferase, EC 2.7.2.4
   ATP + L-aspartate(1-) <-> 4-phosphonato-L-aspartic acid(2-) + ADP  (intracellular)
   Genes: HMPREF0351_10482 or MetaCyc_GAK_549_MONOMER
   KEGG R00480

2. L-Aspartate-4-semialdehyde:NADP+ oxidoreductase (phosphorylating), EC 1.2.1.11
   H(+) + 4-phosphonato-L-aspartic acid(2-) + NADPH <-> L-aspartate 4-semialdehyde + NADP(+) + phosphate  (intracellular)
   Genes: HMPREF0351_10481 or MetaCyc_GAK_548_MONOMER
   KEGG R02291

3. L-homoserine:NADP+ oxidoreductase, EC 1.1.1.3
   H(+) + L-aspartate 4-semialdehyde + NADPH <-> L-homoserine zwitterion + NADP(+)  (intracellular)
   Genes: MetaCyc_GAK_549_MONOMER
   KEGG R01775

4. Methylthioadenosine methylthioribohydrolase, EC 3.2.2.16, 3.2.2.9
   adenine + 5-S-methyl-5-thio-alpha-D-ribofuranose <-> 5'-S-methyl-5'-thioadenosine + H2O  (intracellular)
   Genes: HMPREF0351_10545
   KEGG R01401

5. L-cystathionine L-homocysteine-lyase (deaminating; pyruvate-forming), EC 4.4.1.8
   H2O + L-cystathionine dizwitterion <-> homocysteine zwitterion + NH4(+) + pyruvate  (intracellular)
   Genes: HMPREF0351_10471 or HMPREF0351_12206 or MetaCyc_GAK_539_MONOMER
   KEGG R01286

6. 5-Methyltetrahydropteroyltri-L-glutamate:L-homocysteine S-methyltransferase, EC 2.1.1.14
   homocysteine zwitterion + 5-methyltetrahydropteroyltri-L-glutamate(4-) <-> tetrahydropteroyltri-L-glutamate(4-) + L-methionine zwitterion  (intracellular)
   Genes: HMPREF0351_10715 or MetaCyc_GAK_1978_MONOMER or MetaCyc_GAK_1488_MONOMER
   KEGG R04405

7. ATP:L-methionine S-adenosyltransferase, EC 2.5.1.6
   H2O + ATP + L-methionine zwitterion <-> diphosphate(3-) + S-adenosyl-L-methionine + phosphate  (intracellular)
   Genes: HMPREF0351_12540 or MetaCyc_GAK_1456_MONOMER
   KEGG R00177

8. S-Adenosyl-L-methionine:DNA (cytosine-5-)-methyltransferase, EC 2.1.1.37
   H(+) + a DNA 5-methylcytosine + S-adenosyl-L-homocysteine <-> DNA-Cytosines + S-adenosyl-L-methionine  (intracellular)
   Genes: HMPREF0351_11823
   KEGG R04858

9. S-Adenosyl-L-methionine:L-homocysteine S-methyltransferase, EC 2.1.1.-, 2.1.1.10
   H(+) + S-adenosyl-L-homocysteine + L-methionine zwitterion <-> homocysteine zwitterion + S-adenosyl-L-methionine  (intracellular)
   Genes: HMPREF0351_10715
   KEGG R00650

10. S-(5-deoxy-D-ribos-5-yl)-L-homocysteine homocysteine-lyase [(4S)-4,5-dihydroxypentan-2,3-dione-forming], EC 4.4.1.21
   homocysteine zwitterion + (S)-4,5-dihydroxypentane-2,3-dione <-> S-(5-deoxy-D-ribos-5-yl)-L-homocysteine zwitterion  (intracellular)
   Genes: HMPREF0351_10470 or MetaCyc_GAK_538_MONOMER
   KEGG R01291

11. S-Adenosyl-L-homocysteine homocysteinylribohydrolase, EC 3.2.2.9
   adenine + S-(5-deoxy-D-ribos-5-yl)-L-homocysteine zwitterion <-> S-adenosyl-L-homocysteine + H2O  (intracellular)
   Genes: HMPREF0351_10545 or MetaCyc_GAK_456_MONOMER
   KEGG R00194

12. 5-Methyltetrahydrofolate:L-homocysteine S-methyltransferase, EC 2.1.1.13, 2.1.1.14
   L-methionine zwitterion + (6S)-5,6,7,8-tetrahydrofolate <-> homocysteine zwitterion + 5-methyltetrahydrofolate(2-)  (intracellular)
   Genes: HMPREF0351_10715 or MetaCyc_GAK_1978_MONOMER or MetaCyc_GAK_1488_MONOMER
   KEGG R00946

13. Trimethylaminoacetate:L-homosysteine S-methyltransferase, EC 2.1.1.5
   homocysteine zwitterion + betaine <-> N,N-dimethylglycine zwitterion + L-methionine zwitterion  (intracellular)
   Genes: HMPREF0351_10715
   KEGG R02821

14. L-serine hydro-lyase (adding homocysteine; L-cystathionine-forming), EC 4.2.1.22
   H2O + L-cystathionine dizwitterion <-> homocysteine zwitterion + L-serine  (intracellular)
   Genes: MetaCyc_GAK_2537_MONOMER or MetaCyc_GAK_540_MONOMER
   KEGG R01290

15. acetyl-CoA:L-serine O-acetyltransferase, EC 2.3.1.30
   CoA + O-acetyl-L-serine zwitterion <-> acetyl-CoA(4-) + L-serine  (intracellular)
   Genes: HMPREF0351_12603 or MetaCyc_GAK_1377_MONOMER
   KEGG R00586

16. L-Serine hydro-lyase, EC 4.3.1.17
   2-aminoacrylic acid + H2O <-> L-serine  (intracellular)
   Genes: HMPREF0351_12393 or HMPREF0351_12394
   KEGG R00590

17. L-Cystine L-Cysteine-lyase (deaminating), EC 4.4.1.1, 4.4.1.8
   H2O + L-cystine zwitterion <-> NH4(+) + pyruvate + 3-disulfanyl-L-alanine zwitterion  (intracellular)
   Genes: HMPREF0351_10471 or HMPREF0351_12206
   KEGG R02408

18. L-Cysteine hydrogen-sulfide-lyase (deaminating; pyruvate-forming), EC 4.1.99.1, 4.4.1.1, 4.4.1.8
   H2O + L-cysteine zwitterion <-> H(+) + NH4(+) + pyruvate + hydrogen sulfide  (intracellular)
   Genes: HMPREF0351_10471 or HMPREF0351_12206
   KEGG R00782

19. O3-acetyl-L-serine:hydrogen-sulfide 2-amino-2-carboxyethyltransferase, EC 2.5.1.47, 2.5.1.49, 2.5.1.65, 4.2.99.8
   acetate + L-cysteine zwitterion <-> O-acetyl-L-serine zwitterion + hydrogen sulfide  (intracellular)
   Genes: HMPREF0351_10472 or HMPREF0351_11313 or MetaCyc_GAK_2537_MONOMER or MetaCyc_GAK_540_MONOMER
   KEGG R00897

20. L-cystathionine cysteine-lyase (deaminating; 2-oxobutanoate-forming), EC 4.4.1.1
   H2O + L-cystathionine dizwitterion <-> NH4(+) + 2-oxobutanoate + L-cysteine zwitterion  (intracellular)
   Genes: MetaCyc_GAK_539_MONOMER
   KEGG R01001

21. O-Succinyl-L-homoserine succinate-lyase (deaminating; 2-oxobutanoate-forming), EC 2.5.1.48, 4.2.99.9
   H(+) + H2O + O-succinyl-L-homoserinate(1-) <-> 2 H(+) + NH4(+) + 2-oxobutanoate + succinate(2-)  (intracellular)
   Genes: MetaCyc_GAK_539_MONOMER
   KEGG R00999

22. O-Succinyl-L-homoserine succinate-lyase (adding cysteine), EC 2.5.1.48, 4.2.99.9
   H(+) + succinate(2-) + L-cystathionine dizwitterion <-> L-cysteine zwitterion + O-succinyl-L-homoserinate(1-)  (intracellular)
   Genes: MetaCyc_GAK_539_MONOMER
   KEGG R03260

23. R04861
   H(+) + pyruvate + HSO(3)(-) <-> H(+) + H2O + 3-sulfinyl-pyruvate  (intracellular)
   KEGG R04861

24. 3-sulfino-L-alanine:2-oxoglutarate aminotransferase, EC 2.6.1.-, 2.6.1.1
   2-oxoglutarate + 3-sulfino-L-alanine <-> 3-sulfinyl-pyruvate + L-glutamate  (intracellular)
   Genes: MetaCyc_GAK_1700_MONOMER
   KEGG R02619

25. L-cysteate:2-oxoglutarate aminotransferase, EC 2.6.1.1
   2-oxoglutarate + L-cysteate(1-) <-> 3-sulfonatopyruvate(2-) + L-glutamate  (intracellular)
   Genes: MetaCyc_GAK_1700_MONOMER
   KEGG R02433

26. 3-Mercaptolactate:NAD+ oxidoreductase, EC 1.1.1.27
   H(+) + NADH(2-) + 3-mercaptopyruvate <-> NAD(+) + 3-Mercaptolactate  (intracellular)
   Genes: HMPREF0351_11377 or HMPREF0351_12554
   KEGG R03104